One subsystem of C__beijerinckii__iCM926 (wbryant/incognito), a genome-scale metabolic model of an organism or community that the file does not name: 14 reactions and 10 genes.

reaction | equation | compartment | EC | gene rule | PMID
CDS_CB | ctp + h + pa_CB → cdpdag_CB + ppi | cytoplasm | - | Cbei_1193 | -
CLPNS2_CB | cdpdag_CB + pg_CB → clpn_CB + cmp + h | cytoplasm | - | Cbei_4589 | -
CLPNS_CB | 2 pg_CB ⇌ clpn_CB + glyc | cytoplasm | - | Cbei_4589 | -
PGSA_CB | cdpdag_CB + glyc3p ⇌ cmp + h + pgp_CB | cytoplasm | - | Cbei_1215 or Cbei_3473 | -
PGPP_CB | h2o + pgp_CB → pg_CB + pi | cytoplasm | - | - | -
Glycerophosphodiester phosphodiesterase (Glycerophosphocholine) | g3pc + h2o → chol + glyc3p + h | cytoplasm | 3.1.4.2, 3.1.4.46 | Cbei_4720 | -
Glycerol-3-phosphate cytidylyltransferase | ctp + glyc3p + h → cdpglyc + ppi | cytoplasm | 2.7.7.39 | Cbei_4338 | -
G3PD3 | fad + glyc3p → dhap + fadh2 | cytoplasm | - | Cbei_4508 | -
Glycerol-3-phosphate dehydrogenase (NAD) | dhap + h + nadh → glyc3p + nad | cytoplasm | 1.1.1.8, 1.1.1.94 | Cbei_1135 or Cbei_2503 | -
Glycerol-3-phosphate dehydrogenase (ubiquinone-8) | glyc3p + q8 → dhap + q8h2 | cytoplasm | - | Cbei_4508 | -
Glycerol-3-phosphate dehydrogenase (NADP) | dhap + h + nadph → glyc3p + nadp | cytoplasm | 1.1.1.94 | Cbei_1135 or Cbei_2503 | -
Glycerophosphodiester phosphodiesterase (Glycerophosphoethanolamine) | g3pe + h2o → etha + glyc3p + h | cytoplasm | 3.1.4.2, 3.1.4.46 | Cbei_4720 | -
2-oxoisovalerate dehydrogenase (acylating; 3-methyl-2-oxopentanoate) | 3mop + coa + nad → 2mbcoa + co2 + nadh | cytoplasm | 1.2.1, 1.2.1.25 | Cbei_0546 | -
PETOHM_CB | amet + pe_CB → ahcys + h + pme_CB | cytoplasm | - | - | -

Genes: Cbei_1193, Cbei_4589, Cbei_4338, Cbei_1135, Cbei_2503, Cbei_4508, Cbei_4720, Cbei_0546, Cbei_1215, Cbei_3473

Subsystem: Glycerophospholipid metabolism